One subsystem of Pseudomonas_aeruginosa_X9820_SEED_model (liaochen1988/Source_code_for_Pseudomonas_Metabolomics_Paper), a genome-scale metabolic model of Pseudomonas aeruginosa: 55 reactions and 59 genes.
The model file names no subsystems; reactions are grouped by the subsystem or pathway that their identifiers have in BiGG, VMH, KEGG or MetaCyc, so a group may be only a fragment of its pathway.

- H2O + Guanosine 3',5'-bis(diphosphate) -> PPi + GDP in the cytosol_0. guanosine 3 5 bisdiphosphate 3 diphosphohydrolase (EC 3.1.7.2), encoded by fig|287.6627.peg.5765.
- ATP + AMP + H+ <-> 2 ADP in the cytosol_0. ATP:AMP phosphotransferase (EC 2.7.4.3), encoded by fig|287.6627.peg.1301.
- H2O + AMP <-> ribose-5-phosphate + Adenine in the cytosol_0. AMP phosphoribohydrolase (EC 3.2.2.4), encoded by fig|287.6627.peg.1003.
- H2O + Adenosine <-> D-Ribose + Adenine in the cytosol_0. Adenosine ribohydrolase (EC 3.2.2.1, 3.2.2.7, 3.2.2.8), encoded by fig|287.6627.peg.154 or fig|287.6627.peg.449.
- H2O + Xanthosine <-> D-Ribose + XAN in the cytosol_0. Xanthosine ribohydrolase (EC 3.2.2.1, 3.2.2.8), encoded by fig|287.6627.peg.154.
- H2O + Inosine <-> D-Ribose + HYXN in the cytosol_0. Inosine ribohydrolase (EC 3.2.2.1, 3.2.2.2, 3.2.2.8), encoded by fig|287.6627.peg.154.
- H2O + Guanosine <-> D-Ribose + Guanine in the cytosol_0. Guanosine ribohydrolase (EC 3.2.2.1, 3.2.2.8), encoded by fig|287.6627.peg.154.
- PRPP + Guanine -> PPi + H+ + GMP in the cytosol_0. GMP diphosphate 5 phospho alpha D ribosyltransferase (EC 2.4.2.22, 2.4.2.7, 2.4.2.8), encoded by fig|287.6627.peg.5030.
- H2O + cGMP <-> H+ + GMP in the cytosol_0. Guanosine 3',5'-cyclic phosphate 5'-nucleotidohydrolase (EC 3.1.4.17, 3.1.4.35), encoded by fig|287.6627.peg.5379.
- ATP + H+ + GMP <-> ADP + GDP in the cytosol_0. ATP GMP phosphotransferase (EC 2.7.4.8), encoded by fig|287.6627.peg.5763 or fig|287.6627.peg.5763.
- H2O + H+ + Guanine -> NH3 + XAN in the cytosol_0. Guanine aminohydrolase (EC 3.5.4.3), encoded by (fig|287.6627.peg.153 or fig|287.6627.peg.3747 or fig|287.6627.peg.145 or fig|287.6627.peg.2615) or fig|287.6627.peg.159.
- H2O + NAD + HYXN <-> NADH + H+ + XAN in the cytosol_0. hypoxanthine NAD oxidoreductase (EC 1.17.1.4), encoded by fig|287.6627.peg.3310 or fig|287.6627.peg.3745 or fig|287.6627.peg.3744 or fig|287.6627.peg.3744.
- H2O + NAD + XAN -> NADH + H+ + Urate in the cytosol_0. xanthine:NAD+ oxidoreductase (EC 1.1.1.204, 1.17.1.4), encoded by fig|287.6627.peg.3310 or (fig|287.6627.peg.3744 and fig|287.6627.peg.3744 and fig|287.6627.peg.3745).
- PRPP + XAN -> PPi + H+ + XMP in the cytosol_0. XMP:pyrophosphate phosphoribosyltransferase (EC 2.4.2.22, 2.4.2.8), encoded by fig|287.6627.peg.5030 or fig|287.6627.peg.5724.
- H2O + NAD + IMP <-> NADH + H+ + XMP in the cytosol_0. IMP:NAD+ oxidoreductase (EC 1.1.1.205), encoded by fig|287.6627.peg.1211.
- PRPP + HYXN -> PPi + H+ + IMP in the cytosol_0. IMP diphosphate phospho D ribosyltransferase (EC 2.4.2.8), encoded by fig|287.6627.peg.5030.
- GTP + L-Aspartate + IMP -> Phosphate + GDP + 2 H+ + Adenylosuccinate in the cytosol_0. IMP:L-aspartate ligase (GDP-forming) (EC 6.3.4.4), encoded by fig|287.6627.peg.5348.
- Adenylosuccinate <-> AMP + Fumarate in the cytosol_0. N6 1 2 dicarboxyethylAMP AMP lyase fumarate forming (EC 4.3.2.2), encoded by fig|287.6627.peg.2415 or fig|287.6627.peg.2415.
- SAICAR <-> H+ + Fumarate + AICAR in the cytosol_0. 1 5 Phosphoribosyl 5 amino 4 N succinocarboxamide imidazole AMP lyase (EC 4.3.2.2), encoded by fig|287.6627.peg.2415 or fig|287.6627.peg.2415.
- 10-Formyltetrahydrofolate + AICAR <-> Tetrahydrofolate + FAICAR in the cytosol_0. 10 Formyltetrahydrofolate 5 phosphoribosyl 5 amino 4 imidazolecarboxamide formyltransferase (EC 2.1.2.3), encoded by fig|287.6627.peg.5263 and fig|287.6627.peg.5263.
- 10-Formyltetrahydrofolate + GAR <-> H+ + Tetrahydrofolate + N-Formyl-GAR in the cytosol_0. 10 Formyltetrahydrofolate 5 phosphoribosylglycinamide formyltransferase (EC 2.1.2.2), encoded by fig|287.6627.peg.4367 or fig|287.6627.peg.4367.
- H2O + ATP + L-Glutamine + N-Formyl-GAR -> ADP + Phosphate + L-Glutamate + H+ + 5'-Phosphoribosylformylglycinamidine in the cytosol_0. 5 Phosphoribosylformylglycinamide L glutamine amido ligase ADP forming (EC 6.3.5.3), encoded by fig|287.6627.peg.1220 and unknown gene and fig|287.6627.peg.1220.
- ATP + 5'-Phosphoribosylformylglycinamidine <-> ADP + Phosphate + H+ + AIR in the cytosol_0. 2 Formamido N1 5 phosphoribosylacetamidine cyclo ligase ADP forming (EC 6.3.3.1), encoded by fig|287.6627.peg.4366 or fig|287.6627.peg.4366.
- H2O + IMP <-> FAICAR in the cytosol_0. IMP 1,2-hydrolase (decyclizing) (EC 2.1.2.3, 3.5.4.10), encoded by fig|287.6627.peg.5263 and fig|287.6627.peg.5263.
- PRPP + Adenine -> PPi + AMP + H+ in the cytosol_0. AMP diphosphate phospho D ribosyltransferase (EC 2.4.2.7, 2.4.2.8), encoded by fig|287.6627.peg.3725.
- GTP + trdrd -> H2O + dGTP + trdox in the cytosol_0. 2 Deoxyguanosine 5 triphosphate oxydized thioredoxin 2 oxidoreductase (EC 1.17.4.2), encoded by fig|287.6627.peg.3322.
- ATP + dGDP <-> ADP + dGTP in the cytosol_0. ATP dGDP phosphotransferase (EC 2.7.4.6), encoded by fig|287.6627.peg.1172.
- H2O + Allantoate <-> Urea + Ureidoglycolate in the cytosol_0. Allantoate amidinohydrolase (EC 3.5.3.4), encoded by fig|287.6627.peg.3754.
- H2O + 2 H+ + Urea -> CO2 + 2 NH3 in the cytosol_0. Urea amidohydrolase (EC 3.5.1.5), encoded by (fig|287.6627.peg.5277 and fig|287.6627.peg.5278 and fig|287.6627.peg.5275) or (fig|287.6627.peg.5274 and fig|287.6627.peg.5302 and fig|287.6627.peg.5301 and fig|287.6627.peg.5303) or fig|287.6627.peg.303.
- H2O + Ureidoglycine <-> NH3 + Ureidoglycolate in the cytosol_0. Ureidoglycine aminohydrolase (EC 3.5.3.-, 3.5.3.26), encoded by fig|287.6627.peg.302.
- H2O + L-Glutamine + PRPP -> PPi + L-Glutamate + H+ + 5-Phosphoribosylamine in the cytosol_0. 5 phosphoribosylamine diphosphate phospho alpha D ribosyltransferase glutamate amidating (EC 2.4.2.14), encoded by fig|287.6627.peg.1885 or fig|287.6627.peg.662.
- ATP + Glycine + 5-Phosphoribosylamine -> ADP + Phosphate + H+ + GAR in the cytosol_0. 5-Phospho-D-ribosylamine:glycine ligase (ADP-forming) (EC 6.3.4.13), encoded by fig|287.6627.peg.5264.
- ATP + GDP <-> ADP + GTP in the cytosol_0. ATP GDP phosphotransferase (EC 2.7.4.6), encoded by fig|287.6627.peg.1172.
- H2O + AppppA -> 2 ADP in the cytosol_0. P1 P4 bis5 adenosyl tetraphosphate nucleotidebisphosphohydrolase (EC 3.6.1.41), encoded by fig|287.6627.peg.616.
- ATP + H+ + dGMP <-> ADP + dGDP in the cytosol_0. ATP:(d)GMP phosphotransferase (EC 2.7.4.12, 2.7.4.8), encoded by fig|287.6627.peg.5763 or fig|287.6627.peg.5763.
- ATP + L-Aspartate + 5'-Phosphoribosyl-4-carboxy-5-aminoimidazole -> ADP + Phosphate + H+ + SAICAR in the cytosol_0. 1 5 Phosphoribosyl 5 amino 4 carboxyimidazole L aspartate ligase ADP forming (EC 6.3.2.6), encoded by fig|287.6627.peg.4307 or fig|287.6627.peg.4366.
- ATP + IDP <-> ADP + ITP in the cytosol_0. ATP IDP phosphotransferase (EC 2.7.4.6), encoded by fig|287.6627.peg.1172.
- H2O + ADPribose -> AMP + 2 H+ + ribose-5-phosphate in the cytosol_0. ADPribose ribophosphohydrolase (EC 3.6.1.-, 3.6.1.13, 3.6.1.21), encoded by fig|287.6627.peg.5381 or fig|287.6627.peg.2256.
- ADP + trdrd -> H2O + dADP + trdox in the cytosol_0. 2 Deoxyadenosine 5 diphosphate oxidized thioredoxin 2 oxidoreductase (EC 1.17.4.1), encoded by fig|287.6627.peg.4152 or (fig|287.6627.peg.4140 or fig|287.6627.peg.4139 or fig|287.6627.peg.4151).
- ATP + H+ + dAMP <-> ADP + dADP in the cytosol_0. ATP dAMP phosphotransferase (EC 2.7.4.11, 2.7.4.3), encoded by fig|287.6627.peg.1301.
- ATP + dADP <-> ADP + dATP in the cytosol_0. ATP dADP phosphotransferase (EC 2.7.4.6), encoded by fig|287.6627.peg.1172.
- ATP + Sulfate <-> PPi + APS in the cytosol_0. ATP:sulfate adenylyltransferase (EC 2.7.7.4), encoded by fig|287.6627.peg.4813 or fig|287.6627.peg.4812.
- ATP + APS <-> ADP + 3-phosphoadenylylsulfate + H+ in the cytosol_0. ATP:adenylylsulfate 3'-phosphotransferase (EC 2.7.1.25), encoded by fig|287.6627.peg.4812 or fig|287.6627.peg.3883.
- ATP + GTP <-> AMP + 2 H+ + Guanosine 5'-triphosphate,3'-diphosphate in the cytosol_0. ATP GTP 3 diphosphotransferase (EC 2.7.6.5), encoded by fig|287.6627.peg.4378 or fig|287.6627.peg.5765.
- ATP -> PPi + H+ + cAMP in the cytosol_0. ATP diphosphate lyase cyclizing 3 5 cyclic AMP forming (EC 4.6.1.1), encoded by (fig|287.6627.peg.5697 or fig|287.6627.peg.1251) or (fig|287.6627.peg.5697 or fig|287.6627.peg.1251).
- H2O + cAMP <-> AMP + H+ in the cytosol_0. Adenosine 3',5'-phosphate 5'-nucleotidohydrolase (EC 3.1.4.17, 3.1.4.53), encoded by fig|287.6627.peg.5379.
- ATP + Adenosine <-> ADP + AMP + H+ in the cytosol_0. ATP:adenosine 5'-phosphotransferase (EC 2.7.1.20, 2.7.1.74), encoded by fig|287.6627.peg.4904.
- GDP + trdrd -> H2O + dGDP + trdox in the cytosol_0. 2 Deoxyguanosine 5 diphosphate oxidized thioredoxin 2 oxidoreductase (EC 1.17.4.1), encoded by fig|287.6627.peg.4152 or (fig|287.6627.peg.4140 or fig|287.6627.peg.4139 or fig|287.6627.peg.4151).
- ATP + CO2 + NH3 <-> ADP + 2 H+ + Carbamoylphosphate in the cytosol_0. ATP:carbamate phosphotransferase (EC 2.7.2.2), encoded by fig|287.6627.peg.5594.
- H2O + 5-Hydroxyisourate -> H+ + 5-Hydroxy-2-oxo-4-ureido-2,5-dihydro-1H-imidazole-5-carboxylate in the cytosol_0. 5-Hydroxyisourate amidohydrolase (EC 3.5.2.17), encoded by fig|287.6627.peg.1465 or fig|287.6627.peg.417 or fig|287.6627.peg.5975.
- 5-Hydroxy-2-oxo-4-ureido-2,5-dihydro-1H-imidazole-5-carboxylate -> CO2 + (R)-Allantoin in the cytosol_0. rxn04457, encoded by unknown gene.
- H2O + H+ + Deoxyadenosine -> NH3 + Deoxyinosine in the cytosol_0. Deoxyadenosine aminohydrolase (EC 3.5.4.4), encoded by fig|287.6627.peg.159.
- H2O + H+ + Adenosine -> NH3 + Inosine in the cytosol_0. Adenosine aminohydrolase (EC 3.5.4.4), encoded by fig|287.6627.peg.159.
- ATP + trdrd -> H2O + dATP + trdox in the cytosol_0. 2 Deoxyadenosine 5 triphosphate oxydized thioredoxin 2 oxidoreductase (EC 1.17.4.2), encoded by fig|287.6627.peg.3322.
- H2O + 2 H+ + 5-Ureido-4-imidazole carboxylate <-> CO2 + NH3 + 5-Amino-4-imidazole carboxylate in the cytosol_0. rxn03323 (EC 3.5.3.-), encoded by fig|287.6627.peg.302.

Genes: fig|287.6627.peg.5030, fig|287.6627.peg.2415, fig|287.6627.peg.3310, fig|287.6627.peg.3745, fig|287.6627.peg.3744, fig|287.6627.peg.5379, fig|287.6627.peg.4812, fig|287.6627.peg.3883, fig|287.6627.peg.5765, fig|287.6627.peg.1301, fig|287.6627.peg.1003, fig|287.6627.peg.3322, fig|287.6627.peg.3754, fig|287.6627.peg.154, fig|287.6627.peg.449, fig|287.6627.peg.3725, fig|287.6627.peg.1885, fig|287.6627.peg.662, fig|287.6627.peg.1172, fig|287.6627.peg.5348, fig|287.6627.peg.616, fig|287.6627.peg.5763, fig|287.6627.peg.4307, fig|287.6627.peg.4366, fig|287.6627.peg.5724, fig|287.6627.peg.5263, fig|287.6627.peg.5381, fig|287.6627.peg.2256, fig|287.6627.peg.302, fig|287.6627.peg.5264, fig|287.6627.peg.4152, fig|287.6627.peg.4140, fig|287.6627.peg.4139, fig|287.6627.peg.4151, fig|287.6627.peg.4813, fig|287.6627.peg.4378, fig|287.6627.peg.5697, fig|287.6627.peg.1251, fig|287.6627.peg.5277, fig|287.6627.peg.5278, fig|287.6627.peg.5275, fig|287.6627.peg.5274, fig|287.6627.peg.5302, fig|287.6627.peg.5301, fig|287.6627.peg.5303, fig|287.6627.peg.303, fig|287.6627.peg.1211, fig|287.6627.peg.1220, fig|287.6627.peg.4904, fig|287.6627.peg.5594, fig|287.6627.peg.1465, fig|287.6627.peg.417, fig|287.6627.peg.5975, fig|287.6627.peg.153, fig|287.6627.peg.3747, fig|287.6627.peg.145, fig|287.6627.peg.2615, fig|287.6627.peg.159, fig|287.6627.peg.4367

Subsystem: Purine metabolism